Exchange and demand reactions in Leptospira interrogans serovar Icterohaemorrhagiae
Subsystem of 90062.4 (emmamglass/PATHGENN), a genome-scale metabolic model of Leptospira interrogans serovar Icterohaemorrhagiae. It holds 47 reactions.

Boundary reactions, extracellular, both ways: Mg; Phosphate; Riboflavin; Mn2+; L-Leucine; Fe2+; Ca2+; Pyridoxol; Citrate; Oxaloacetate; L-Histidine; Thiamin; Folate; L-Methionine; BIOT; Cl-; Co2+; L-Tryptophan; L-Tyrosine; L-Phenylalanine; PAN; Cytosine; Citrulline; L-Proline; K+; Adenosine; Na+; Cytidine; L-Valine; Nicotinamide; H2O; H+; D-glucose-6-phosphate; L-Alanine; L-Arginine; L-Asparagine; L-Aspartate; L-Cysteine; L-Glutamine; L-Glutamate; Glycine; L-Isoleucine; L-Lysine; L-Serine; L-Threonine; D-Glucose.
Boundary reactions, cytosol, leaves the system: Biomass.